One subsystem of EMBL GEMs bacterium endosymbiont of Pedicinus badii PRUG, a genome-scale metabolic model of bacterium endosymbiont of Pedicinus badii PRUG: 8 reactions and 5 genes.
The model file names no subsystems; reactions are grouped by the subsystem or pathway that their identifiers have in BiGG, VMH, KEGG or MetaCyc, so a group may be only a fragment of its pathway.

1. Adenosylmethionine decarboxylase, EC 4.1.1.50
   S-Adenosyl-L-methionine + H+ -> S-Adenosylmethioninamine + CO2  (cytosol)
   Genes: WP_080873278.1

2. Spermidine synthase, EC 2.5.1.16
   S-Adenosylmethioninamine + Putrescine -> 5-Methylthioadenosine + H+ + Spermidine  (cytosol)
   Genes: WP_080873279.1

3. Methylthioadenosine nucleosidase, EC 3.2.2.9
   5-Methylthioadenosine + H2O -> 5-Methylthio-D-ribose + Adenine  (cytosol)

4. Aminopeptidase (pro-gly)
   H2O + L-Prolinylglycine -> Glycine + L-Proline  (cytosol)
   Genes: WP_080873061.1

5. Arginine decarboxylase, EC 4.1.1.19
   L-Arginine + H+ -> Agmatine + CO2  (cytosol)
   Genes: WP_080872706.1

6. Agmatinase, EC 3.5.3.11
   Agmatine + H2O -> Putrescine + Urea  (cytosol)
   Genes: WP_080872703.1

7. Arginine decarboxylase, EC 4.1.1.19
   L-Arginine + H+ -> Agmatine + CO2  (periplasm)
   Genes: WP_080872706.1

8. Ornithine cyclodeaminase, EC 4.3.1.12
   Ornithine -> Ammonium + L-Proline  (cytosol)

Subsystem: Arginine and proline metabolism